One subsystem of Path2Models BMID000000140265, a genome-scale metabolic model of Leuconostoc gasicomitatum (strain DSM 15947 / CECT 5767 / JCM 12535 / LMG 18811 / TB1-10): 68 reactions and 67 genes.
The model assigns no subsystems; reactions are grouped by the KEGG pathway of their KEGG reaction, so a group may be only a fragment of its pathway. Arrows are two-way because the pipeline did not curate directions.

1. ATP:UMP phosphotransferase, EC 2.7.4.14, 2.7.4.22, 2.7.4.25, 2.7.4.4
   UDP + ADP <=> ATP + UMP(2-)  (intracellular)
   Genes: pyrH or cmk or MetaCyc_GHH1_1146_MONOMER or MetaCyc_GHH1_1708_MONOMER

2. UMP:diphosphate phospho-alpha-D-ribosyltransferase, EC 2.4.2.9
   uracil + 5-phosphoribosyl diphosphate <=> diphosphate(3-) + UMP(2-)  (intracellular)
   Genes: pyrR or upp or MetaCyc_GHH1_1948_MONOMER

3. Orotidine-5'-phosphate:diphosphate phospho-alpha-D-ribosyl-transferase, EC 2.4.2.10
   orotate + 5-phosphoribosyl diphosphate <=> diphosphate(3-) + orotidine 5'-phosphate(3-)  (intracellular)
   Genes: pyrE or MetaCyc_GHH1_1705_MONOMER

4. orotidine-5'-phosphate carboxy-lyase (UMP-forming), EC 4.1.1.23
   H(+) + orotidine 5'-phosphate(3-) <=> CO(2) + UMP(2-)  (intracellular)
   Genes: pyrF or MetaCyc_GHH1_1706_MONOMER

5. ATP:uridine 5'-phosphotransferase, EC 2.7.1.48
   H(+) + ADP + UMP(2-) <=> uridine + ATP  (intracellular)
   Genes: udk or MetaCyc_GHH1_1935_MONOMER

6. UTP:uridine 5'-phosphotransferase, EC 2.7.1.48
   2 H(+) + UDP + UMP(2-) <=> UTP (3-) + uridine  (intracellular)
   Genes: udk

7. GTP:uridine 5'-phosphotransferase, EC 2.7.1.48
   H(+) + uridine + GTP <=> H(+) + GDP(2-) + UMP(2-)  (intracellular)
   Genes: udk or MetaCyc_GHH1_1935_MONOMER

8. GTP:cytidine 5'-phosphotransferase, EC 2.7.1.-, 2.7.1.48
   H(+) + cytidine + GTP <=> H(+) + GDP(2-) + CMP  (intracellular)
   Genes: udk

9. ITP:uridine 5'-phosphotransferase, EC 2.7.1.48
   2 H(+) + UMP(2-) + IDP <=> uridine + ITP(3-)  (intracellular)
   Genes: udk

10. ITP:cytidine 5'-phosphotransferase, EC 2.7.1.48
   2 H(+) + CMP + IDP <=> cytidine + ITP(3-)  (intracellular)
   Genes: udk

11. ATP:cytidine 5'-phosphotransferase, EC 2.7.1.-, 2.7.1.48, 2.7.1.76
   H(+) + CMP + ADP <=> ATP + cytidine  (intracellular)
   Genes: udk

12. UTP:cytidine 5'-phosphotransferase, EC 2.7.1.48
   2 H(+) + UDP + CMP <=> UTP (3-) + cytidine  (intracellular)
   Genes: udk

13. dATP:cytidine 5'-phosphotransferase, EC 2.7.1.48
   H(+) + CMP + dADP <=> dATP + cytidine  (intracellular)
   Genes: udk

14. dGTP:cytidine 5'-phosphotransferase, EC 2.7.1.48
   2 H(+) + CMP + dGDP <=> cytidine + dGTP(3-)  (intracellular)
   Genes: udk

15. dTTP:cytidine 5'-phosphotransferase, EC 2.7.1.48
   2 H(+) + dTDP + CMP <=> cytidine + dTTP(3-)  (intracellular)
   Genes: udk

16. dCTP:cytidine 5'-phosphotransferase, EC 2.7.1.48
   2 H(+) + CMP + dCDP <=> cytidine + dCTP(3-)  (intracellular)
   Genes: udk

17. dUTP:cytidine 5'-phosphotransferase, EC 2.7.1.48
   2 H(+) + CMP + dUDP <=> cytidine + dUTP(3-)  (intracellular)
   Genes: udk

18. Cytidine aminohydrolase, EC 3.5.4.5
   H(+) + H2O + cytidine <=> NH4(+) + uridine  (intracellular)
   Genes: LEGAS_RS07235 or MetaCyc_GHH1_1124_MONOMER

19. UTP:ammonia ligase (ADP-forming), EC 6.3.4.2
   2 H(+) + CTP(3-) + ADP + phosphate <=> UTP (3-) + NH4(+) + ATP  (intracellular)
   Genes: LEGAS_RS02630

20. dCMP aminohydrolase, EC 3.5.4.12, 3.5.4.14
   H(+) + H2O + dCMP(2-) <=> NH4(+) + dUMP  (intracellular)
   Genes: LEGAS_RS02775

21. dUTP nucleotidohydrolase, EC 3.6.1.19, 3.6.1.23
   H2O + dUTP(3-) <=> H(+) + diphosphate(3-) + dUMP  (intracellular)
   Genes: LEGAS_RS01380 or murI or MetaCyc_GHH1_1219_MONOMER

22. ATP:dUMP phosphotransferase, EC 2.7.4.14, 2.7.4.22, 2.7.4.25, 2.7.4.4, 2.7.4.9, 2.7.4.-
   dUDP + ADP <=> dUMP + ATP  (intracellular)
   Genes: tmk

23. ATP:deoxyuridine 5'-phosphotransferase, EC 2.7.1.21, 2.7.1.76
   H(+) + dUMP + ADP <=> ATP + 2'-deoxyuridine  (intracellular)
   Genes: LEGAS_RS01945

24. Deoxycytidine aminohydrolase, EC 3.5.4.14, 3.5.4.5
   H(+) + H2O + 2'-deoxycytidine <=> NH4(+) + 2'-deoxyuridine  (intracellular)
   Genes: LEGAS_RS07235

25. dCTP aminohydrolase, EC 3.5.4.13, 3.5.4.14
   H(+) + H2O + dCTP(3-) <=> NH4(+) + dUTP(3-)  (intracellular)

26. dUTP:uridine 5'-phosphotransferase, EC 2.7.1.48
   2 H(+) + dUDP + UMP(2-) <=> uridine + dUTP(3-)  (intracellular)
   Genes: udk

27. 2'-Deoxyuridine 5'-triphosphate:oxydized-thioredoxin 2'-oxidoreductase, EC 1.17.4.2
   thioredoxin disulfide + H2O + dUTP(3-) <=> UTP (3-) + thioredoxin  (intracellular)
   Genes: nrdD

28. 2'-Deoxyuridine 5'-diphosphate:oxidized-thioredoxin 2'-oxidoreductase, EC 1.17.4.1
   thioredoxin + UDP <=> thioredoxin disulfide + H2O + dUDP  (intracellular)
   Genes: nrdF or nrdE or MetaCyc_GHH1_1548_MONOMER or MetaCyc_GHH1_1549_MONOMER

29. ATP:dUDP phosphotransferase, EC 2.7.4.6
   H(+) + ATP + dUDP <=> dUTP(3-) + ADP  (intracellular)
   Genes: ndk or MetaCyc_GHH1_1538_MONOMER

30. NADPH:oxidized-thioredoxin oxidoreductase, EC 1.6.4.5, 1.8.1.9
   H(+) + thioredoxin disulfide + NADPH <=> thioredoxin + NADP(+)  (intracellular)
   Genes: trxB or LEGAS_RS06825 or LEGAS_RS07605 or MetaCyc_GHH1_1929_MONOMER

31. 2'-Deoxyuridine 5'-triphosphate:oxydized-thioredoxin 2'-oxidoreductase, EC 1.17.4.2
   thioredoxin + CTP(3-) <=> thioredoxin disulfide + H2O + dCTP(3-)  (intracellular)
   Genes: nrdD

32. dCTP:uridine 5'-phosphotransferase, EC 2.7.1.48
   2 H(+) + dCDP + UMP(2-) <=> uridine + dCTP(3-)  (intracellular)
   Genes: udk

33. ATP:dCDP phosphotransferase, EC 2.7.4.6
   H(+) + ATP + dCDP <=> dCTP(3-) + ADP  (intracellular)
   Genes: ndk or MetaCyc_GHH1_1538_MONOMER

34. Deoxycytidine triphosphate:DNA deoxynucleotidyltransferase (DNA-directed), EC 2.7.7.7
   diphosphate(3-) + DNA <=> dCTP(3-) + DNA  (intracellular)
   Genes: dnaN or dnaX or LEGAS_RS01820 or holA or polA or LEGAS_RS05475 or LEGAS_RS05865 or LEGAS_RS06480

35. deoxythymidine triphosphate:DNA deoxynucleotidyltransferase (DNA-directed), EC 2.7.7.7
   diphosphate(3-) + DNA <=> dTTP(3-) + DNA  (intracellular)
   Genes: dnaN or dnaX or LEGAS_RS01820 or holA or polA or LEGAS_RS05475 or LEGAS_RS05865 or LEGAS_RS06480

36. dTTP:uridine 5'-phosphotransferase, EC 2.7.1.48
   2 H(+) + dTDP + UMP(2-) <=> uridine + dTTP(3-)  (intracellular)
   Genes: udk

37. ATP:dTDP phosphotransferase, EC 2.7.4.6
   H(+) + dTDP + ATP <=> dTTP(3-) + ADP  (intracellular)
   Genes: ndk or MetaCyc_GHH1_1538_MONOMER

38. dATP:uridine 5'-phosphotransferase, EC 2.7.1.48
   H(+) + dADP + UMP(2-) <=> dATP + uridine  (intracellular)
   Genes: udk

39. dGTP:uridine 5'-phosphotransferase, EC 2.7.1.48
   2 H(+) + dGDP + UMP(2-) <=> uridine + dGTP(3-)  (intracellular)
   Genes: udk

40. Uridine:phosphate alpha-D-ribosyltransferase, EC 2.4.2.2, 2.4.2.3
   uridine + phosphate <=> uracil + alpha-D-ribose 1-phosphate(2-)  (intracellular)

41. Cytosine aminohydrolase, EC 3.5.4.1
   H(+) + H2O + cytosine <=> NH4(+) + uracil  (intracellular)

42. 2'-Deoxycytidine diphosphate:oxidized-thioredoxin 2'-oxidoreductase, EC 1.17.4.1
   thioredoxin + CDP <=> thioredoxin disulfide + H2O + dCDP  (intracellular)
   Genes: nrdF or nrdE

43. ATP:dCMP phosphotransferase, EC 2.7.4.14, 2.7.4.25, 2.7.4.-
   dCDP + ADP <=> dCMP(2-) + ATP  (intracellular)
   Genes: cmk or MetaCyc_GHH1_1146_MONOMER

44. dCDP nucleotidohydrolase, EC 3.6.1.12, 3.6.1.15, 3.6.1.19, 3.6.1.6, 3.6.1.9
   H2O + dCDP <=> H(+) + dCMP(2-) + phosphate  (intracellular)
   Genes: cmk

45. UTP:RNA uridylyltransferase, EC 2.7.7.48, 2.7.7.52, 2.7.7.6
   diphosphate(3-) + A 3'-phosphopolynucleotide <=> UTP (3-) + A 3'-phosphopolynucleotide  (intracellular)
   Genes: rpoE or rpoZ or rpoC or rpoB or LEGAS_RS08520

46. CTP:RNA cytidylyltransferase (DNA-directed), EC 2.7.7.48, 2.7.7.6
   A 3'-phosphopolynucleotide + CTP(3-) <=> diphosphate(3-) + A 3'-phosphopolynucleotide  (intracellular)
   Genes: rpoE or rpoZ or rpoC or rpoB or LEGAS_RS08520

47. Uridine triphosphate pyrophosphohydrolase, EC 3.1.3.31, 3.1.4.1, 3.6.1.19, 3.6.1.23, 3.6.1.8, 3.6.1.9
   H(+) + diphosphate(3-) + UMP(2-) <=> UTP (3-) + H2O  (intracellular)
   Genes: murI

48. ATP:UDP phosphotransferase, EC 2.7.4.6
   H(+) + UDP + ATP <=> UTP (3-) + ADP  (intracellular)
   Genes: ndk or MetaCyc_GHH1_1538_MONOMER

49. UTP:L-glutamine amido-ligase (ADP-forming), EC 6.3.4.2
   2 H(+) + CTP(3-) + ADP + L-glutamate + phosphate <=> UTP (3-) + H2O + ATP + L-glutamine zwitterion  (intracellular)
   Genes: LEGAS_RS02630 or MetaCyc_GHH1_1707_MONOMER

50. hydrogen-carbonate:L-glutamine amido-ligase (ADP-forming, carbamate-phosphorylating), EC 6.3.5.5
   H2O + 2 ATP + L-glutamine zwitterion + bicarbonate <=> 2 H(+) + carbamoyl phosphate(2-) + 2 ADP + L-glutamate + phosphate  (intracellular)
   Genes: LEGAS_RS03915 or LEGAS_RS03920 or LEGAS_RS04350 or carB or MetaCyc_GHH1_1120_MONOMER or MetaCyc_GHH1_1121_MONOMER

51. carbamoyl-phosphate:L-aspartate carbamoyltransferase, EC 2.1.3.2
   H(+) + N-carbamoyl-L-aspartate(2-) + phosphate <=> carbamoyl phosphate(2-) + L-aspartate(1-)  (intracellular)
   Genes: LEGAS_RS04340 or MetaCyc_GHH1_1701_MONOMER

52. UTP phosphohydrolase, EC 3.1.3.31, 3.1.3.8, 3.6.1.15, 3.6.1.28, 3.6.1.3, 3.6.1.39, 3.6.1.5, 3.6.1.6, 3.6.1.9, 3.6.3.44, 3.6.4.1, 3.6.4.12, 3.6.4.13, 3.6.4.2, 3.6.4.8, 3.6.4.9
   H(+) + H(+) + UDP + phosphate <=> UTP (3-) + H2O  (intracellular)

53. 5,10-Methylenetetrahydrofolate:dUMP C-methyltransferase, EC 2.1.1.45
   (6R)-5,10-methylenetetrahydrofolate + dUMP <=> dTMP + dihydrofolate(2-)  (intracellular)
   Genes: LEGAS_RS02770 or MetaCyc_GHH1_1908_MONOMER

54. ATP:dTMP phosphotransferase, EC 2.7.4.12, 2.7.4.9
   dTDP + ADP <=> dTMP + ATP  (intracellular)
   Genes: tmk or MetaCyc_GHH1_1912_MONOMER

55. ATP:thymidine 5'-phosphotransferase, EC 2.7.1.21
   H(+) + dTMP + ADP <=> ATP + thymidine  (intracellular)
   Genes: LEGAS_RS01945 or MetaCyc_GHH1_1894_MONOMER

56. Nucleoside:purine(pyrimidine) deoxy-D-ribosyltransferase, EC 2.4.2.6
   thymidine + nucleobase <=> 2'-deoxynucleoside + thymine  (intracellular)
   Genes: LEGAS_RS03685

57. thymidine:phosphate deoxy-alpha-D-ribosyltransferase, EC 2.4.2.2, 2.4.2.4
   thymidine + phosphate <=> thymine + 2-deoxy-alpha-D-ribose 1-phosphate(2-)  (intracellular)

58. UDP phosphohydrolase, EC 3.1.3.31, 3.6.1.15, 3.6.1.22, 3.6.1.42, 3.6.1.5, 3.6.1.6, 3.6.1.9, 3.6.4.9
   UDP + H2O <=> H(+) + UMP(2-) + phosphate  (intracellular)

59. (S)-dihydroorotate:fumarate oxidoreductase, EC 1.3.98.1
   orotate + succinate(2-) <=> (S)-dihydroorotate + fumarate(2-)  (intracellular)
   Genes: LEGAS_RS04360 or LEGAS_RS05380 or MetaCyc_GHH1_1703_MONOMER or MetaCyc_GHH1_1704_MONOMER

60. (S)-dihydroorotate amidohydrolase, EC 3.5.2.3
   H2O + (S)-dihydroorotate <=> H(+) + N-carbamoyl-L-aspartate(2-)  (intracellular)
   Genes: LEGAS_RS04345 or MetaCyc_GHH1_1702_MONOMER

61. (S)-dihydroorotate:quinone oxidoreductase, EC 1.3.5.2
   orotate + a quinol <=> a quinone + (S)-dihydroorotate  (intracellular)
   Genes: LEGAS_RS04360 or LEGAS_RS05380

62. (S)-dihydroorotate:NAD+ oxidoreductase, EC 1.3.1.14, 1.3.3.2, 1.3.99.11
   H(+) + NADH(2-) + orotate <=> (S)-dihydroorotate + NAD(+)  (intracellular)
   Genes: LEGAS_RS04360 or LEGAS_RS05380 or MetaCyc_GHH1_1703_MONOMER or MetaCyc_GHH1_1704_MONOMER

63. 2',3'-Cyclic UMP 3'-nucleotidohydrolase, EC 3.1.4.16
   H2O + 2',3'-cyclic UMP <=> H(+) + 3'-UMP  (intracellular)
   Genes: LEGAS_RS08875

64. 2',3'-Cyclic CMP 3'-nucleotidohydrolase, EC 3.1.4.16
   H2O + 2',3'-cyclic CMP <=> H(+) + 3'-CMP  (intracellular)
   Genes: LEGAS_RS08875

65. ATP:CDP phosphotransferase, EC 2.7.4.3, 2.7.4.6
   H(+) + CDP + ATP <=> CTP(3-) + ADP  (intracellular)
   Genes: ndk or MetaCyc_GHH1_1538_MONOMER

66. CTP phosphohydrolase, EC 3.1.3.2, 3.1.3.8, 3.1.4.16, 3.1.4.37, 3.6.1.15, 3.6.1.28, 3.6.1.3, 3.6.1.5, 3.6.1.6, 3.6.1.9, 3.6.3.44, 3.6.4.1, 3.6.4.12, 3.6.4.13, 3.6.4.2, 3.6.4.8, 3.6.4.9
   H2O + CTP(3-) <=> H(+) + CDP + phosphate  (intracellular)

67. ATP:CMP phosphotransferase, EC 2.7.4.14, 2.7.4.25, 2.7.4.3
   CDP + ADP <=> ATP + CMP  (intracellular)
   Genes: cmk or MetaCyc_GHH1_1146_MONOMER

68. CDP phosphohydrolase, EC 3.1.3.2, 3.1.3.31, 3.1.4.16, 3.1.4.37, 3.6.1.15, 3.6.1.5, 3.6.1.6, 3.6.1.9, 3.6.4.9
   H2O + CDP <=> H(+) + CMP + phosphate  (intracellular)

Subsystem: Pyrimidine metabolism